Lactobacillus helveticus MTCC 5463 (Tjmoutinho/Lactobacillus): Propanoate metabolism
Organism: Lactobacillus helveticus MTCC 5463
6 reactions and 9 genes.
The model file names no subsystems; reactions are grouped by the subsystem or pathway that their identifiers have in BiGG, VMH, KEGG or MetaCyc, so a group may be only a fragment of its pathway.

1. (S)-2-Methyl-3-oxopropanoyl-CoA:pyruvate carboxyltransferase, EC 2.1.3.1
   Pyruvate + D-methylmalonyl-CoA <=> Oxaloacetate + Propionyl-CoA  (cytosol)
   Genes: 947827_._8_._peg_._846

2. Malonyl-CoA:pyruvate carboxytransferase, EC 2.1.3.1
   Pyruvate + Malonyl-CoA <=> Acetyl-CoA + Oxaloacetate  (cytosol)
   Genes: 947827_._8_._peg_._846

3. propanoyl-CoA:phosphate propanoyltransferase, EC 2.3.1.-, 2.3.1.222, 2.3.1.8
   Phosphate + Propionyl-CoA <=> CoA + Propionyl phosphate  (cytosol)
   Genes: 947827_._8_._peg_._2446

4. ATP:propanoate phosphotransferase, EC 2.7.2.1, 2.7.2.15
   ATP + Propionate <=> ADP + Propionyl phosphate  (cytosol)
   Genes: 947827_._8_._peg_._2186 or 947827_._8_._peg_._2491 or 947827_._8_._peg_._501

5. 3-oxopropanoate:NADP+ oxidoreductase (CoA-malonylating), EC 1.2.1.-, 1.2.1.18, 1.2.1.75
   NADP + CoA + 3-Oxopropanoate <=> NADPH + H+ + Malonyl-CoA  (cytosol)
   Genes: 947827_._8_._peg_._180

6. 2-Hydroxybutyrate:NAD+ oxidoreductase, EC 1.1.1.27
   NAD + 2-Hydroxybutyrate <=> NADH + H+ + 2-Oxobutyrate  (cytosol)
   Genes: 947827_._8_._peg_._1008 or 947827_._8_._peg_._1805 or 947827_._8_._peg_._269